A KEGG organism pathway
Organism: Bifidobacterium bifidum PRL2010 (Prokaryotes > Bacteria > Actinomycetota > Bifidobacterium)
Derived from the reference map by orthology, which does not show that the pathway is active here.

Reaction sequence 1:
1. D-Glucose 1-phosphate => dTDP-glucose. dTTP + D-Glucose 1-phosphate <=> Diphosphate + dTDP-glucose (R02328, EC 2.7.7.24). Catalysed by glucose-1-phosphate thymidylyltransferase: rmlA (BBPR_0078).
2. dTDP-glucose => dTDP-4-oxo-6-deoxy-D-glucose. dTDP-glucose <=> dTDP-4-oxo-6-deoxy-D-glucose + H2O (R06513, EC 4.2.1.46). Catalysed by dTDP-glucose 4,6-dehydratase: rmlB (BBPR_0050), rmlB (BBPR_0080).
3. dTDP-4-oxo-6-deoxy-D-glucose <=> dTDP-4-dehydro-beta-L-rhamnose (R06514, EC 5.1.3.13). Catalysed by dTDP-4-dehydrorhamnose 3,5-epimerase/reductase: rmlC (BBPR_0079).
4. dTDP-4-dehydro-beta-L-rhamnose => dTDP-L-rhamnose. dTDP-L-rhamnose + NADP+ <=> dTDP-4-dehydro-beta-L-rhamnose + NADPH + H+ (R02777, EC 1.1.1.133). Catalysed by dTDP-4-dehydrorhamnose 3,5-epimerase/reductase: rmlC.

Further reactions:
D-Glucose 1-phosphate <=> D-Glucose 6-phosphate (R08639, EC 5.4.2.2). Catalysed by phosphoglucomutase: pgm (BBPR_1512).
1D-myo-Inositol 3-phosphate => myo-Inositol. 1D-myo-Inositol 3-phosphate + H2O <=> myo-Inositol + Orthophosphate (R01187, EC 3.1.3.25). Catalysed by myo-inositol-1(or 4)-monophosphatase: BBPR_0632.
myo-Inositol => 2,4,6/3,5-Pentahydroxycyclohexanone. myo-Inositol + NAD+ <=> 2,4,6/3,5-Pentahydroxycyclohexanone + NADH + H+ (R01183, EC 1.1.1.18). Catalysed by myo-inositol 2-dehydrogenase / D-chiro-inositol 1-dehydrogenase: BBPR_1400.
D-Glucose => D-Glucose 6-phosphate. ATP + D-Glucose <=> ADP + D-Glucose 6-phosphate (R00299, EC 2.7.1.2). Catalysed by glucokinase: BBPR_1054, glk (BBPR_1416).

This pathway is Streptomycin biosynthesis - Bifidobacterium bifidum PRL2010.
KEGG pathway bbp00521
Class: Metabolism > Biosynthesis of other secondary metabolites

Streptomycin is an aminocyclitol-aminoglycoside antibiotic produced by Streptomyces griseus. Streptomycin consists of aminocyclitol (streptidine), 6-deoxyhexose (streptose), and N-methyl-L-glucosamine moieties, which are formed by independent biosynthetic pathways. All of the moieties are derived from D-glucose. The streptidine moiety is synthesized via myo-inositol, which is then oxidized at C-1 and transaminated to give scyllo-inosamine. After phosphorylation, the compound is transamidinated by arginine. The same procedure is repeated at the C-3 position. The streptose moiety is made from D-glucose via a dTDP-glucose pathway. The exact biosynthetic route for the N-methyl-L-glucosamine moiety is unknown, though the biosynthetic gene cluster have been proposed.

Modules complete in this genome:
dTDP-L-Rha biosynthesis, Glc-1P => dTDP-L-Rha (M00793)
